One subsystem of AGORA2 Staphylococcus aureus O46, a genome-scale metabolic model of Staphylococcus aureus O46, version 2.01: 11 reactions and 10 genes.

- apoprotein + CoA => acyl carrier protein + H+ + adenosine 3,5-bismonophosphate(4-) in the cytosol. acyl-carrier protein synthase (EC 2.7.8.7), encoded by SAO46_RS10855.
- 3-methyl-2-oxobutanoate + H2O + 5,10-Methylenetetrahydrofolate => 2-Dehydropantoate + 5,6,7,8-Tetrahydrofolate in the cytosol. 3-methyl-2-oxobutanoate hydroxymethyltransferase (EC 2.1.2.11), encoded by 948563.3.530.peg.
- 2-Dehydropantoate + H+ + NADPH => NADP+ + (R)-Pantoate in the cytosol. 2-dehydropantoate 2-reductase (EC 1.1.1.169), encoded by 948563.3.1307.peg or 948563.3.531.peg.
- beta-alanine + ATP + (R)-Pantoate => AMP + H+ + (R)-Pantothenate + Diphosphate in the cytosol. pantothenate synthase (EC 6.3.2.1), encoded by 948563.3.529.peg.
- ATP + (R)-Pantothenate => D-4-Phosphopantothenate + ADP + H+ in the cytosol. Pantothenate Kinase (EC 2.7.1.33), encoded by 948563.3.1570_8.peg.
- D-4-Phosphopantothenate + ATP + L-cysteine => N-((R)-4-Phosphopantothenoyl)-L-cysteine + AMP + H+ + Diphosphate in the cytosol. Phosphopantothenate-Cysteine Ligase (EC 6.3.2.-, 6.3.2.5), encoded by SAO46_RS06180.
- N-((R)-4-Phosphopantothenoyl)-L-cysteine + H+ => CO2 + Pantetheine 4-phosphate in the cytosol. Phosphopantothenoylcysteine Decarboxylase (EC 4.1.1.36), encoded by 948563.3.1706.peg.
- ATP + H+ + Pantetheine 4-phosphate => Dephospho-CoA + Diphosphate in the cytosol. Phosphopantetheine Adenylyltransferase (Ec 2.7.7.3), encoded by 948563.3.1644_15.peg.
- ATP + Dephospho-CoA => ADP + CoA + H+ in the cytosol. Dephospho Coenzyme A Kinase (EC 2.7.1.24), encoded by 948563.3.1089_12.peg.
- ATP + pantetheine <=> ADP + H+ + Pantetheine 4-phosphate in the cytosol. ATP:Pantothenate 4-Phosphotransferase (EC 2.7.1.33), encoded by 948563.3.1570_8.peg.
- D-4-Phosphopantothenate + CTP + L-cysteine => N-((R)-4-Phosphopantothenoyl)-L-cysteine + CMP + H+ + Diphosphate in the cytosol. (R)-4-Phosphopantothenate:L-Cysteine Ligase Ec:6.3.2.5, encoded by 948563.3.1706.peg.

Subsystem: CoA synthesis